Mergem of iABA974 (mergem v1.1.0) (AzizBenA/iABA974_SoF1_GEM): Butanoate metabolism
Organism: an organism or community that the file does not name
13 reactions and 15 genes.
The model file names no subsystems; reactions are grouped by the subsystem or pathway that their identifiers have in BiGG, VMH, KEGG or MetaCyc, so a group may be only a fragment of its pathway.

- (R)-3-Hydroxybutanoate + NAD+ ⇌ Acetoacetate + H+ + NADH in the cytosol. 3-HYDROXYBUTYRATE-DEHYDROGENASE-RXN (EC 1.1.1.30), encoded by AAFOLC_03365 or AAFOLC_13655. Rhea 20521, 20522; KEGG R01361; MetaNetX MNXR96232.
- Acetoacetyl-CoA + H+ + NADPH ⇌ (S)-3-Hydroxybutanoyl-CoA + NADP+ in the cytosol. 3-Hydroxybutanoyl-CoA:NADP+ oxidoreductase (EC 1.1.1.157, 1.1.1.35), encoded by AAFOLC_10685. Rhea 16197, 16198; KEGG R01976; MetaNetX MNXR100565, MNXR191961.
- CO2 + H2O ⇌ H+ + Bicarbonate in the cytosol. HCO3 equilibration reaction (EC 4.2.1.1), encoded by AAFOLC_17180 or AAFOLC_18355 (can also be spontaneous). Rhea 10748, 10749; KEGG R00132, R10092; MetaNetX MNXR100482, MNXR138493.
- Hydroxymethylglutaryl CoA → Acetoacetate + Acetyl-CoA in the cytosol. HMGL_2 (EC 4.1.3.4), encoded by AAFOLC_07745 or AAFOLC_11600 or AAFOLC_21930. Rhea 24407, 24405; MetaNetX MNXR100662, MNXR145225.
- Acetaldehyde + Acetyl-CoA + H+ + NADH ⇌ S-acetoin + CoA + NAD+ in the cytosol. AAAN, encoded by AAFOLC_17615. MetaNetX MNXR154160.
- Crotonoyl-CoA + H+ + NADPH → Butanoyl-CoA + NADP+ in the cytosol. T2ECR (EC 1.3.1.38, 1.3.1.86, 1.3.1.10, 1.3.1.104, 1.3.1.44), encoded by AAFOLC_10690 or AAFOLC_16765. Rhea 27906, 27909; MetaNetX MNXR173817.
- Butanoyl-CoA + H+ + NADPH → Butanal + CoA + NADP+ in the cytosol. BNOCA (EC 1.2.1.57, 1.2.1.10), no gene assigned. Rhea 22972, 22974; MetaNetX MNXR147171.
- Butanoyl-CoA + Phosphate ⇌ Butanoyl phosphate + CoA in the cytosol. Phosphate butyryltransferase (EC 2.3.1.19), encoded by AAFOLC_10185 or AAFOLC_15500. Rhea 20892, 20893; KEGG R01174; MetaNetX MNXR102390, MNXR145910.
- 4 H+ + Vinylacetyl-CoA ⇌ Crotonyl-CoA in the cytosol. VACOAI_2, no gene assigned. MetaNetX MNXR163239.
- R Acetoin + NAD+ → Diacetyl + H+ + NADH in the cytosol. Acetoin dehydrogenase (EC 1.1.1.303), encoded by AAFOLC_07220. Rhea 22900, 22901; KEGG R02855; MetaNetX MNXR95419.
- Diacetyl + NADH + H+ → R Acetoin + NAD+ in the cytosol. ACTD_1 (EC 1.1.1.303), encoded by AAFOLC_07995. Rhea 22901, 22902; MetaNetX MNXR95419.
- R Acetoin + NADP+ → Diacetyl + H+ + NADPH in the cytosol. Acetoin dehydrogenase, encoded by AAFOLC_07220. KEGG R02856; MetaNetX MNXR95421.
- Diacetyl + NADH + H+ → S-acetoin + NAD+ in the cytosol. SAOR (EC 1.1.1.304), encoded by AAFOLC_07995. Rhea 27287, 27288; MetaNetX MNXR195416.